One subsystem of OptFlux repository model iJO1366, a genome-scale metabolic model of Escherichia coli str. K-12 substr. MG1655: 52 reactions and 99 genes.

1. ATP synthase (four protons for one ATP) (periplasm), EC 3.6.3.14
   ADP [cytoplasm] + Phosphate [cytoplasm] + 4 H+ [periplasm] ⇌ ATP [cytoplasm] + 3 H+ [cytoplasm] + H2O [cytoplasm]
   Genes: ((atpF and atpE and atpB) and (atpC and atpD and atpG and atpA and atpH) and atpI) or ((atpF and atpE and atpB) and (atpC and atpD and atpG and atpA and atpH))

2. gamma-butyrobetainyl-CoA: carnitine CoA transferase, EC 2.8.3.21
   gamma-butyrobetainyl-CoA + L-Carnitine ⇌ L-Carnitinyl-CoA + gamma-butyrobetaine  (cytoplasm)
   Genes: caiB

3. carnitine-CoA racemase, EC 5.1.1
   L-Carnitinyl-CoA ⇌ D-carnitinyl-CoA  (cytoplasm)
   Genes: caiD

4. crotonobetainyl-CoA: carnitine CoA transferase, EC 2.8.3.21
   L-Carnitine + crotonobetainyl-CoA ⇌ L-Carnitinyl-CoA + crotonobetaine  (cytoplasm)
   Genes: caiB

5. Carnityl-CoA dehydratse, EC 4.2.1.149
   L-Carnitinyl-CoA ⇌ crotonobetainyl-CoA + H2O  (cytoplasm)
   Genes: caiD

6. Crotonobetaine-CoA Ligase
   ATP + CoA + crotonobetaine → ADP + crotonobetainyl-CoA + Phosphate  (cytoplasm)
   Genes: caiC

7. Carnitine-CoA Ligase
   ATP + CoA + L-Carnitine → ADP + L-Carnitinyl-CoA + Phosphate  (cytoplasm)
   Genes: caiC

8. D-Carnitine-CoA Ligase
   ATP + CoA + D-Carnitine → ADP + D-carnitinyl-CoA + Phosphate  (cytoplasm)
   Genes: caiC

9. cytochrome oxidase bd (ubiquinol-8: 2 protons) (periplasm)
   2 H+ [cytoplasm] + 0.5 O2 [cytoplasm] + Ubiquinol-8 [cytoplasm] → H2O [cytoplasm] + Ubiquinone-8 [cytoplasm] + 2 H+ [periplasm]
   Genes: (appC and appB) or (cydA and cydB)

10. cytochrome oxidase bo3 (ubiquinol-8: 4 protons) (periplasm)
   4 H+ [cytoplasm] + 0.5 O2 [cytoplasm] + Ubiquinol-8 [cytoplasm] → H2O [cytoplasm] + Ubiquinone-8 [cytoplasm] + 4 H+ [periplasm]
   Genes: cyoD and cyoC and cyoB and cyoA

11. formate dehydrogenase (quinone-8) (periplasm), EC 1.2.2.1
   2 H+ [cytoplasm] + Ubiquinone-8 [cytoplasm] + Formate [periplasm] → Ubiquinol-8 [cytoplasm] + CO2 [periplasm] + H+ [periplasm]
   Genes: (fdoI and fdoH and fdoG) or (fdnG and fdnH and fdnI)

12. glycerol-3-phosphate dehydrogenase (ubiquinone-8), EC 1.1.99.5
   Glycerol 3-phosphate + Ubiquinone-8 → Dihydroxyacetone phosphate + Ubiquinol-8  (cytoplasm)
   Genes: (glpA and glpB and glpC) or glpD

13. Glucose dehydrogenase (ubiquinone-8 as acceptor) (periplasm)
   Ubiquinone-8 [cytoplasm] + D-Glucose [periplasm] + H2O [periplasm] → Ubiquinol-8 [cytoplasm] + D-Gluconate [periplasm] + H+ [periplasm]
   Genes: gcd or yliI

14. hydrogenase (ubiquinone-8: 2 protons) (periplasm), EC 1.18.99.1
   2 H+ [cytoplasm] + H2 [cytoplasm] + Ubiquinone-8 [cytoplasm] → Ubiquinol-8 [cytoplasm] + 2 H+ [periplasm]
   Genes: (hyaA and hyaB and hyaC) or (hybC and hybB and hybA and hybO) or (hycG and hycF and hycE and hycD and hycC and hycB)

15. L-Lactate dehydrogenase (ubiquinone), EC 1.1.2.3
   L-Lactate + Ubiquinone-8 → Pyruvate + Ubiquinol-8  (cytoplasm)
   Genes: lldD or (ykgE and ykgF and ykgG)

16. pyruvate oxidase, EC 1.2.2.2
   H2O + Pyruvate + Ubiquinone-8 → Acetate + CO2 + Ubiquinol-8  (cytoplasm)
   Genes: poxB

17. D-lactate dehydrogenase, EC 1.1.2.4
   D-Lactate + Ubiquinone-8 → Pyruvate + Ubiquinol-8  (cytoplasm)
   Genes: dld

18. NADH dehydrogenase (ubiquinone-8 & 3 protons) (periplasm), EC 1.6.5.3
   4 H+ [cytoplasm] + NADH [cytoplasm] + Ubiquinone-8 [cytoplasm] → NAD+ [cytoplasm] + Ubiquinol-8 [cytoplasm] + 3 H+ [periplasm]
   Genes: nuoN and nuoM and nuoL and nuoK and nuoJ and nuoI and nuoH and nuoG and nuoF and nuoE and nuoC and nuoB and nuoA

19. NADH dehydrogenase (ubiquinone-8 ), EC 1.6.5.3
   H+ + NADH + Ubiquinone-8 → NAD+ + Ubiquinol-8  (cytoplasm)
   Genes: ndh

20. NADPH Quinone Reductase (Ubiquinone-8), EC 1.6.99.6
   H+ + NADPH + Ubiquinone-8 → NADP+ + Ubiquinol-8  (cytoplasm)
   Genes: mdaB

21. NAD transhydrogenase, EC 1.6.1.1, 1.6.1.2, 1.6.1.3
   NAD+ + NADPH → NADH + NADP+  (cytoplasm)
   Genes: sthA or (pntB and pntA)

22. Nitrate reductase (Ubiquinol-8) (periplasm), EC 1.7.99.4
   2 H+ [cytoplasm] + Nitrate [cytoplasm] + Ubiquinol-8 [cytoplasm] → H2O [cytoplasm] + Nitrite [cytoplasm] + Ubiquinone-8 [cytoplasm] + 2 H+ [periplasm]
   Genes: (narV and narW and narY and narZ) or (narG and narH and narJ and narI)

23. nitrite Reductase (NADH), EC 1.7.1.15, 1.7.1.4
   5 H+ + 3 NADH + Nitrite → 2 H2O + 3 NAD+ + Ammonium  (cytoplasm)
   Genes: nirB and nirD

24. polyphosphate kinase, EC 2.7.4.1
   ATP + Diphosphate ⇌ ADP + Inorganic triphosphate  (cytoplasm)
   Genes: ppk

25. polyphosphate kinase, EC 2.7.4.1
   ATP + Phosphate ⇌ ADP + Diphosphate  (cytoplasm)
   Genes: ppk

26. quinol monooxygenase (Ubiquinol-8)
   2 O2 + Ubiquinol-8 → 2 H+ + 2 Superoxide anion + Ubiquinone-8  (cytoplasm)
   Genes: ygiN

27. succinate dehydrogenase (irreversible), EC 1.3.99.1
   Ubiquinone-8 + Succinate → Fumarate + Ubiquinol-8  (cytoplasm)
   Genes: sdhC and sdhD and sdhA and sdhB

28. NAD(P) transhydrogenase (periplasm), EC 1.6.1.1
   NADH [cytoplasm] + NADP+ [cytoplasm] + 2 H+ [periplasm] → 2 H+ [cytoplasm] + NAD+ [cytoplasm] + NADPH [cytoplasm]
   Genes: pntB and pntA

29. thioredoxin reductase (NADPH), EC 1.8.1.9
   H+ + NADPH + Oxidized thioredoxin → NADP+ + Reduced thioredoxin  (cytoplasm)
   Genes: (trxA and trxB) or (trxB and trxC)

30. cytochrome oxidase bd (menaquinol-8: 2 protons) (periplasm)
   2 H+ [cytoplasm] + Menaquinol 8 [cytoplasm] + 0.5 O2 [cytoplasm] → H2O [cytoplasm] + Menaquinone 8 [cytoplasm] + 2 H+ [periplasm]
   Genes: appC and appB

31. Formate Dehydrogenase (menaquinone-8) (periplasm), EC 1.2.2.1
   2 H+ [cytoplasm] + Menaquinone 8 [cytoplasm] + Formate [periplasm] → Menaquinol 8 [cytoplasm] + CO2 [periplasm] + H+ [periplasm]
   Genes: (fdnG and fdnH and fdnI) or (fdoI and fdoH and fdoG)

32. Dimethyl sulfoxide reductase (Menaquinol 8)
   Dimethyl sulfoxide + Menaquinol 8 → Dimethyl sulfide + H2O + Menaquinone 8  (cytoplasm)
   Genes: (ynfE and ynfF and ynfG and ynfH) or (dmsA and dmsB and dmsC)

33. glycerol-3-phosphate dehydrogenase (menaquinone-8), EC 1.1.99.5
   Glycerol 3-phosphate + Menaquinone 8 → Dihydroxyacetone phosphate + Menaquinol 8  (cytoplasm)
   Genes: glpA and glpB and glpC

34. Dimethyl sulfoxide reductase (Menaquinol 8) (periplasm)
   Menaquinol 8 [cytoplasm] + Dimethyl sulfoxide [periplasm] → Menaquinone 8 [cytoplasm] + Dimethyl sulfide [periplasm] + H2O [periplasm]
   Genes: torZ and torY

35. Hydrogenase (menaquinone8: 2 protons) (periplasm), EC 1.18.99.1
   2 H+ [cytoplasm] + H2 [cytoplasm] + Menaquinone 8 [cytoplasm] → Menaquinol 8 [cytoplasm] + 2 H+ [periplasm]
   Genes: (hyaA and hyaB and hyaC) or (hybC and hybB and hybA and hybO)

36. Nitrate reductase (Menaquinol-8) (periplasm)
   2 H+ [cytoplasm] + Menaquinol 8 [cytoplasm] + Nitrate [cytoplasm] → H2O [cytoplasm] + Menaquinone 8 [cytoplasm] + Nitrite [cytoplasm] + 2 H+ [periplasm]
   Genes: (narV and narW and narY and narZ) or (narG and narH and narJ and narI)

37. L-Lactate dehydrogenase (menaquinone), EC 1.1.2.3
   L-Lactate + Menaquinone 8 → Menaquinol 8 + Pyruvate  (cytoplasm)
   Genes: lldD or (ykgE and ykgF and ykgG)

38. quinol monooxygenase (menaquinol 8)
   Menaquinol 8 + 2 O2 → 2 H+ + Menaquinone 8 + 2 Superoxide anion  (cytoplasm)
   Genes: ygiN

39. NADH dehydrogenase (menaquinone-8 & 0 protons), EC 1.6.5.3
   H+ + Menaquinone 8 + NADH → Menaquinol 8 + NAD+  (cytoplasm)
   Genes: ndh

40. Trimethylamine N-oxide reductase (menaquinol 8)
   H+ + Menaquinol 8 + Trimethylamine N-oxide → H2O + Menaquinone 8 + trimethylamine  (cytoplasm)
   Genes: (dmsA and dmsB and dmsC) or (ynfE and ynfF and ynfG and ynfH)

41. NADH dehydrogenase (menaquinone-8 & 3 protons) (periplasm), EC 1.6.5.3
   4 H+ [cytoplasm] + Menaquinone 8 [cytoplasm] + NADH [cytoplasm] → Menaquinol 8 [cytoplasm] + NAD+ [cytoplasm] + 3 H+ [periplasm]
   Genes: nuoN and nuoM and nuoL and nuoK and nuoJ and nuoI and nuoH and nuoG and nuoF and nuoE and nuoC and nuoB and nuoA

42. Trimethylamine N-oxide reductase (menaquinol 8) (periplasm)
   Menaquinol 8 [cytoplasm] + H+ [periplasm] + Trimethylamine N-oxide [periplasm] → Menaquinone 8 [cytoplasm] + H2O [periplasm] + trimethylamine [periplasm]
   Genes: (torC and torA) or (torZ and torY)

43. NADPH Quinone Reductase (Menaquinone-8), EC 1.6.99.6
   H+ + Menaquinone 8 + NADPH → Menaquinol 8 + NADP+  (cytoplasm)
   Genes: mdaB

44. Dimethyl sulfoxide reductase (Demethylmenaquinol 8)
   2-Demethylmenaquinol 8 + Dimethyl sulfoxide → 2-Demethylmenaquinone 8 + Dimethyl sulfide + H2O  (cytoplasm)
   Genes: dmsA and dmsB and dmsC

45. glycerol-3-phosphate dehydrogenase (demethylmenaquinone-8), EC 1.1.99.5
   2-Demethylmenaquinone 8 + Glycerol 3-phosphate → 2-Demethylmenaquinol 8 + Dihydroxyacetone phosphate  (cytoplasm)
   Genes: glpA and glpB and glpC

46. Dimethyl sulfoxide reductase (Demethylmenaquinol 8) (periplasm)
   2-Demethylmenaquinol 8 [cytoplasm] + Dimethyl sulfoxide [periplasm] → 2-Demethylmenaquinone 8 [cytoplasm] + Dimethyl sulfide [periplasm] + H2O [periplasm]
   Genes: torZ and torY

47. Hydrogenase (Demethylmenaquinone-8: 2 protons) (periplasm), EC 1.18.99.1
   2-Demethylmenaquinone 8 [cytoplasm] + 2 H+ [cytoplasm] + H2 [cytoplasm] → 2-Demethylmenaquinol 8 [cytoplasm] + 2 H+ [periplasm]
   Genes: (hyaA and hyaB and hyaC) or (hybC and hybB and hybA and hybO)

48. Trimethylamine N-oxide reductase (demethylmenaquinol 8)
   2-Demethylmenaquinol 8 + H+ + Trimethylamine N-oxide → 2-Demethylmenaquinone 8 + H2O + trimethylamine  (cytoplasm)
   Genes: dmsA and dmsB and dmsC

49. NADH dehydrogenase (demethylmenaquinone-8 & 3 protons) (periplasm), EC 1.6.5.3
   2-Demethylmenaquinone 8 [cytoplasm] + 4 H+ [cytoplasm] + NADH [cytoplasm] → 2-Demethylmenaquinol 8 [cytoplasm] + NAD+ [cytoplasm] + 3 H+ [periplasm]
   Genes: nuoN and nuoM and nuoL and nuoK and nuoJ and nuoI and nuoH and nuoG and nuoF and nuoE and nuoC and nuoB and nuoA

50. Trimethylamine N-oxide reductase (demethylmenaquinol 8) (periplasm)
   2-Demethylmenaquinol 8 [cytoplasm] + H+ [periplasm] + Trimethylamine N-oxide [periplasm] → 2-Demethylmenaquinone 8 [cytoplasm] + H2O [periplasm] + trimethylamine [periplasm]
   Genes: (torC and torA) or (torZ and torY)

51. NADH dehydrogenase (demethylmenaquinone-8 & 0 protons), EC 1.6.5.3
   2-Demethylmenaquinone 8 + H+ + NADH → 2-Demethylmenaquinol 8 + NAD+  (cytoplasm)
   Genes: ndh

52. NADPH Quinone Reductase (2-Demethylmenaquinone-8), EC 1.6.99.6
   2-Demethylmenaquinone 8 + H+ + NADPH → 2-Demethylmenaquinol 8 + NADP+  (cytoplasm)
   Genes: mdaB

Genes: atpF, atpE, atpB, atpC, atpD, atpG, atpA, atpH, atpI, caiB, caiC, caiD, appC, appB, cydA, cydB, cyoD, cyoC, cyoB, cyoA, ynfE, ynfF, ynfG, ynfH, dmsA, dmsB, dmsC, torZ, torY, fdoI, fdoH, fdoG, fdnG, fdnH, fdnI, glpA, glpB, glpC, glpD, gcd, yliI, hyaA, hyaB, hyaC, hybC, hybB, hybA, hybO, hycG, hycF, hycE, hycD, hycC, hycB, lldD, ykgE, ykgF, ykgG, dld, ndh, nuoN, nuoM, nuoL, nuoK, nuoJ, nuoI, nuoH, nuoG, nuoF, nuoE, nuoC, nuoB, nuoA, mdaB, sthA, pntB, pntA, narV, narW, narY, narZ, narG, narH, narJ, narI, nirB, nirD, poxB, ppk, ygiN, sdhC, sdhD, sdhA, sdhB, torC, torA, trxA, trxB, trxC

Subsystem: Oxidative Phosphorylation